One subsystem of Path2Models BMID000000142637, a genome-scale metabolic model of Streptomyces sp. PAMC26508: 1 reaction and 3 genes.
The model assigns no subsystems; reactions are grouped by the KEGG pathway of their KEGG reaction, so a group may be only a fragment of its pathway. Arrows are two-way because the pipeline did not curate directions.

1. Acetyl-CoA:carbon-dioxide ligase (ADP-forming), EC 6.4.1.2
   H(+) + malonyl-CoA(5-) + ADP + phosphate ⇌ acetyl-CoA(4-) + ATP + bicarbonate  (intracellular)
   Genes: F750_2290 or F750_2604 or F750_4468

Subsystem: Tetracycline biosynthesis